Pathway: Other glycan degradation - Bifidobacterium animalis subsp. lactis Bl12
KEGG pathway bani00511
Organism: Bifidobacterium animalis subsp. lactis Bl12 (Prokaryotes > Bacteria > Actinomycetota > Bifidobacterium)
The steps and any description are KEGG's general ones. This genome's genes are matched to them by orthology.
Class: Metabolism > Glycan biosynthesis and metabolism

Genes
BL12_01350: glycoside hydrolase family 2 TIM barrel-domain containing protein [K01190; EC 3.2.1.23]
BL12_02405: glycoside hydrolase family 2 TIM barrel-domain containing protein [K01190; EC 3.2.1.23]
BL12_00260: glycoside hydrolase family 30 beta sandwich domain-containing protein [K01201; EC 3.2.1.45]
BL12_07100: glucan endo-1,6-beta-glucosidase [K01201; EC 3.2.1.45]
